One subsystem of KBase model GCF_000025885.1, a genome-scale metabolic model of Aminobacterium colombiense DSM 12261: 11 reactions and 9 genes.
The model file names no subsystems; reactions are grouped by the subsystem or pathway that their identifiers have in BiGG, VMH, KEGG or MetaCyc, so a group may be only a fragment of its pathway.

1. acetyl-CoA:L-serine O-acetyltransferase, EC 2.3.1.30
   Acetyl-CoA + L-Serine → CoA + O-Acetyl-L-serine  (cytosol)
   Genes: cysE [AMICO_RS00465]

2. O3-acetyl-L-serine:hydrogen-sulfide 2-amino-2-carboxyethyltransferase, EC 2.5.1.47, 2.5.1.65
   H2S + O-Acetyl-L-serine → Acetate + L-Cysteine  (cytosol)
   Genes: cysK [AMICO_RS00460] and AMICO_RS00960

3. L-Cysteine hydrogen-sulfide-lyase (deaminating; pyruvate-forming), EC 4.1.99.1, 4.4.1.1, 4.4.1.28
   H2O + L-Cysteine → NH3 + Pyruvate + H+ + H2S  (cytosol)
   Genes: AMICO_RS00570

4. O4-succinyl-L-homoserine:hydrogen sulfide S-(3-amino-3-carboxypropyl)transferase, EC 2.5.1.-, 2.5.1.48
   H2S + O-Succinyl-L-homoserine → Succinate + Homocysteine  (cytosol)

5. S-Adenosyl-L-homocysteine hydrolase, EC 3.3.1.1
   H2O + S-Adenosyl-homocysteine ⇌ Homocysteine + Adenosine  (cytosol)
   Genes: AMICO_RS05275

6. 5-Methyltetrahydrofolate:L-homocysteine S-methyltransferase, EC 2.1.1.13
   Homocysteine + 5-Methyltetrahydrofolate → L-Methionine + Tetrahydrofolate  (cytosol)

7. ATP:L-methionine S-adenosyltransferase, EC 2.5.1.6
   H2O + ATP + L-Methionine → Phosphate + PPi + S-Adenosyl-L-methionine + H+  (cytosol)
   Genes: metK [AMICO_RS00705]

8. S-adenosyl-L-methionine carboxy-lyase [(5-deoxy-5-adenosyl)(3-aminopropyl)methylsulfonium-forming], EC 4.1.1.50
   S-Adenosyl-L-methionine + H+ → CO2 + S-Adenosylmethioninamine  (cytosol)
   Genes: speD [AMICO_RS02855]

9. S-Adenosylmethioninamine:putrescine 3-aminopropyltransferase, EC 2.5.1.16
   Putrescine + S-Adenosylmethioninamine → H+ + 5-Methylthioadenosine + Spermidine  (cytosol)
   Genes: speE [AMICO_RS01730]

10. 5-Methylthio-5-deoxy-D-ribose-1-phosphate ketol-isomerase, EC 5.3.1.23
   methylthioribose-1-phosphate ⇌ methylthioribulose-1-phosphate  (cytosol)
   Genes: mtnA [AMICO_RS05280]

11. Succinyl-CoA:L-homoserine O-succinyltransferase, EC 2.3.1.46
   Succinyl-CoA + L-Homoserine → CoA + O-Succinyl-L-homoserine  (cytosol)

Genes: cysE, cysK, AMICO_RS00960, mtnA, AMICO_RS00570, metK, speE, AMICO_RS05275, speD

Subsystem: Cysteine and methionine metabolism